One subsystem of Path2Models BMID000000140579, a genome-scale metabolic model of Acidiphilium multivorum (strain DSM 11245 / JCM 8867 / AIU301): 10 reactions and 13 genes.
The model assigns no subsystems; reactions are grouped by the KEGG pathway of their KEGG reaction, so a group may be only a fragment of its pathway. Arrows are two-way because the pipeline did not curate directions.

1. Hydrogen selenide:NADP+ oxidoreductase, EC 1.8.1.2, 1.8.1.9
   2 H(+) + 3 H2O + 3 NADP(+) + hydrogen selenide ⇌ 5 H(+) + selenous acid + 3 NADPH  (intracellular)
   Genes: ACMV_14980 or ACMV_27590

2. R09367
   H(+) + selenous acid + 4 glutathione ⇌ glutathione disulfide(2-) + 3 H2O + selenodiglutathione(2-)  (intracellular)

3. L-selenocysteine selenide-lyase (L-alanine-forming), EC 4.4.1.16
   H(+) + L-alanine zwitterion + an oxidized electron acceptor + hydrogen selenide ⇌ AH2 + L-selenocysteine zwitterion  (intracellular)
   Genes: ACMV_25230

4. ATP:selenate adenylyltransferase, EC 2.7.7.4
   2 H(+) + selenic acid + ATP ⇌ 2 H(+) + diphosphate(3-) + adenosine 5'-phosphoselenate  (intracellular)
   Genes: ACMV_13640 or ACMV_13650 or MetaCyc_GI8V_1385_MONOMER

5. Selenomethionine:tRNAMet ligase (AMP-forming), EC 6.1.1.10
   diphosphate(3-) + AMP + Sem-tRNA(Met) ⇌ L-selenomethionine + ATP + tRNA(Met)  (intracellular)
   Genes: ACMV_09150

6. Selenomethionine methanethiol-lyase (deaminating), EC 4.4.1.1, 4.4.1.11
   NH4(+) + 2-oxobutanoate + methylselenol ⇌ L-selenomethionine + H2O  (intracellular)
   Genes: ACMV_23140

7. 5-methyltetrahydropteroyltri-L-glutamate:L-selenohomocysteine Se-methyltransferase, EC 2.1.1.13, 2.1.1.14
   5 H(+) + L-selenomethionine + tetrahydropteroyltri-L-glutamate(4-) ⇌ 5 H(+) + selenohomocysteine + 5-methyltetrahydropteroyltri-L-glutamate(4-)  (intracellular)
   Genes: ACMV_17440 or ACMV_24530 or MetaCyc_GI8V_2493_MONOMER

8. Selenocystathionine L-homocysteine-lyase (deaminating), EC 4.4.1.8
   2 H(+) + NH4(+) + pyruvate + selenohomocysteine ⇌ 2 H(+) + L-selenocystathionine + H2O  (intracellular)
   Genes: ACMV_25180 or MetaCyc_GI8V_2558_MONOMER

9. Se-methyl-L-selenocysteine methaneselenol-lyase (deaminating; pyruvate-forming), EC 4.4.1.16
   H2O + Se-methyl-L-selenocysteine zwitterion ⇌ NH4(+) + pyruvate + methylselenol  (intracellular)
   Genes: ACMV_25230

10. methaneselenol:NADP+ oxidoreductase, EC 1.8.1.9
   2 H2O + 2 NADP(+) + methylselenol ⇌ 2 H(+) + Methylselenic acid + 2 NADPH  (intracellular)
   Genes: ACMV_14980 or ACMV_27590

Subsystem: Selenocompound metabolism